ModelinRefCondition_dtmp (SystemsBioinformatics/cbmpy): Membrane Lipid Metabolism
Organism: an organism or community that the file does not name
3 reactions.
The model file names no subsystems; reactions are grouped by the subsystem or pathway that their identifiers have in BiGG, VMH, KEGG or MetaCyc, so a group may be only a fragment of its pathway.

1. beta-ketoacyl-ACP synthase, EC 2.3.1.-, 2.3.1.179, 2.3.1.180
   H+ + Malonyl-[acyl-carrier protein] + Acetyl-ACP -> CO2 + Acetoacetyl-ACP + acyl carrier protein  (cytosol)

2. Malonyl-CoA-ACP transacylase, EC 2.3.1.-, 2.3.1.0, 2.3.1.39
   acyl carrier protein + Malonyl-CoA <-> Malonyl-[acyl-carrier protein] + Coenzyme A  (cytosol)

3. beta-ketoacyl-ACP synthase (2), EC 2.3.1.180
   H+ + Malonyl-[acyl-carrier protein] + Acetyl-CoA -> CO2 + Acetoacetyl-ACP + Coenzyme A  (cytosol)